One subsystem of Generated by homology with MetaCyc database (JunGeng/Microbiota-D3), a genome-scale metabolic model of Pyramidobacter piscolens W5455: 3 reactions and 3 genes.

reaction | equation | compartment | EC | gene rule | PMID
succinyl-CoA:CoA transferase;succinyl-CoA:acetate CoA-transferase;acetyl:succinate CoA-transferase | acetate + succinyl-CoA <=> acetyl-CoA + succinate | system | 2.8.3.18 | WP_156797376.1 | -
acetate CoA-transferase | acetate + butanoyl-CoA <=> acetyl-CoA + butanoate | system | 2.8.3.1, 2.8.3.8 | WP_156797437.1 | -
butyryl-CoA dehydrogenase;butanoyl-CoA dehydrogenase | butanoyl-CoA + ETF-Oxidized + H+ <=> crotonyl-CoA + ETF-Reduced | system | 1.3.8.1 | WP_009165378.1 | 13130521, 13319294, 13130522, 7601336

Genes: WP_156797376.1, WP_009165378.1, WP_156797437.1

Subsystem: succinate fermentation to butanoate